One subsystem of Path2Models BMID000000142815, a genome-scale metabolic model of Helicobacter pylori Rif1: 3 reactions and 4 genes.
The model assigns no subsystems; reactions are grouped by the KEGG pathway of their KEGG reaction, so a group may be only a fragment of its pathway. Arrows are two-way because the pipeline did not curate directions.

- CoA + acetoacetyl-CoA(4-) <-> 2 acetyl-CoA(4-) in the intracellular. Acetyl-CoA:acetyl-CoA C-acetyltransferase (EC 2.3.1.16, 2.3.1.9), encoded by C695_03555.
- 2 H(+) + 2 hydrogen peroxide + 2 superoxide + Cinnavalininate <-> 2 3-hydroxyanthranilate + 4 dioxygen in the intracellular. R02670 (EC 1.11.1.21, 1.11.1.6), encoded by C695_02495 or C695_04490.
- H2O + indole-3-acetamide <-> NH4(+) + indole-3-acetate in the intracellular. Indole-3-acetamide amidohydrolase (EC 3.5.1.4), encoded by C695_01480.

Genes: C695_03555, C695_02495, C695_04490, C695_01480

Subsystem: Tryptophan metabolism